One subsystem of Path2Models BMID000000142367, a genome-scale metabolic model of Escherichia coli O18:K1:H7 (strain IHE3034 / ExPEC): 46 reactions and 107 genes.
The model assigns no subsystems; reactions are grouped by the KEGG pathway of their KEGG reaction, so a group may be only a fragment of its pathway. Arrows are two-way because the pipeline did not curate directions.

1. D-fructose-1,6-bisphosphate D-glyceraldehyde-3-phosphate-lyase (glycerone-phosphate-forming), EC 4.1.2.13
   D-fructofuranose 1,6-bisphosphate(4-) <-> D-glyceraldehyde 3-phosphate + glycerone phosphate  (intracellular)
   Genes: ECOK1_2326 or ECOK1_3308 or ECOK1_4100 or ECOK1_4101 or MetaCyc_GI9T_1892_MONOMER or MetaCyc_GI9T_3915_MONOMER or MetaCyc_GI9T_4099_MONOMER or MetaCyc_GI9T_2327_MONOMER or MetaCyc_GI9T_3306_MONOMER or MetaCyc_GI9T_4098_MONOMER
   KEGG R01068, R01070

2. D-glyceraldehyde-3-phosphate:NAD+ oxidoreductase (phosphorylating), EC 1.2.1.12, 1.2.1.13, 1.2.1.59
   H(+) + NADH(2-) + 3-phosphonato-D-glyceroyl phosphate(4-) <-> D-glyceraldehyde 3-phosphate + NAD(+) + phosphate  (intracellular)
   Genes: ECOK1_1582 or ECOK1_1898 or MetaCyc_GI9T_1582_MONOMER or MetaCyc_GI9T_1898_MONOMER
   KEGG R01061

3. D-glyceraldehyde-3-phosphate aldose-ketose-isomerase, EC 5.3.1.1
   glycerone phosphate <-> D-glyceraldehyde 3-phosphate  (intracellular)
   Genes: ECOK1_4387 or MetaCyc_GI9T_4385_MONOMER
   KEGG R01015

4. D-glyceraldehyde-3-phosphate:NADP+ oxidoreductase (phosphorylating), EC 1.2.1.13, 1.2.1.59
   H(+) + 3-phosphonato-D-glyceroyl phosphate(4-) + NADPH <-> NADP(+) + D-glyceraldehyde 3-phosphate + phosphate  (intracellular)
   Genes: ECOK1_1582 or ECOK1_1898
   KEGG R01063

5. Ethanol:NADP+ oxidoreductase, EC 1.1.1.1, 1.1.1.184, 1.1.1.191, 1.1.1.2, 1.1.1.21, 1.1.1.215, 1.1.1.263, 1.1.1.265, 1.1.1.283, 1.1.1.71, 1.1.1.72, 1.1.1.79, 1.1.1.91
   H(+) + NADPH + acetaldehyde <-> ethanol + NADP(+)  (intracellular)
   Genes: ECOK1_0340 or ECOK1_1395 or ECOK1_1635 or ECOK1_2759 or ECOK1_4034
   KEGG R00746

6. ethanol:NAD+ oxidoreductase, EC 1.1.1.1, 1.1.1.6, 1.1.1.71, 1.1.1.78
   H(+) + NADH(2-) + acetaldehyde <-> ethanol + NAD(+)  (intracellular)
   Genes: ECOK1_0340 or ECOK1_1395 or ECOK1_1635 or ECOK1_4034 or ECOK1_2759 or MetaCyc_GI9T_1395_MONOMER or MetaCyc_GI9T_4032_MONOMER
   KEGG R00754

7. ethanol:cytochrome c oxidoreductase, EC 1.1.2.8
   2 H(+) + 2 ferrocytochrome c + acetaldehyde <-> 2 ferricytochrome c + ethanol  (intracellular)
   Genes: ECOK1_0340 or ECOK1_1395 or ECOK1_1635 or ECOK1_2759 or ECOK1_4034
   KEGG R05198

8. ethanol:cytochrome c oxidoreductase, EC 1.1.2.7
   2 H(+) + 2 a reduced cytochrome cL + acetaldehyde <-> ethanol + 2 Cytochrome cL  (intracellular)
   Genes: ECOK1_0340 or ECOK1_1395 or ECOK1_1635 or ECOK1_2759 or ECOK1_4034
   KEGG R09127

9. (S)-Lactate:NAD+ oxidoreductase, EC 1.1.1.27
   H(+) + NADH(2-) + pyruvate <-> (S)-lactate + NAD(+)  (intracellular)
   Genes: ECOK1_4554 or ECOK1_4049 or MetaCyc_GI9T_804_MONOMER or MetaCyc_GI9T_4551_MONOMER
   KEGG R00703

10. enzyme N6-(dihydrolipoyl)lysine:NAD+ oxidoreductase, EC 1.8.1.4
   H(+) + NADH(2-) + Enzyme N6-(lipoyl)lysine <-> dihydrolipoylprotein + NAD(+)  (intracellular)
   Genes: ECOK1_0118 or ECOK1_4549 or ECOK1_0725 or ECOK1_0726 or ECOK1_4547 or ECOK1_4548 or ECOK1_0116 or ECOK1_0117
   KEGG R07618

11. acetyl-CoA:enzyme N6-(dihydrolipoyl)lysine S-acetyltransferase, EC 2.3.1.12
   dihydrolipoylprotein + acetyl-CoA(4-) <-> CoA + [Dihydrolipoyllysine-residue acetyltransferase] S-acetyldihydrolipoyllysine  (intracellular)
   Genes: ECOK1_0117 or ECOK1_0116 or ECOK1_0118 or ECOK1_4549
   KEGG R02569

12. R03270, EC 1.2.4.1
   H(+) + [Dihydrolipoyllysine-residue acetyltransferase] S-acetyldihydrolipoyllysine + Thiamine diphosphate <-> 2-Hydroxyethyl-ThPP + Enzyme N6-(lipoyl)lysine  (intracellular)
   Genes: ECOK1_0116 or ECOK1_0117 or ECOK1_0118 or ECOK1_4549
   KEGG R03270

13. pyruvate:thiamin diphosphate acetaldehydetransferase (decarboxylating), EC 1.2.4.1, 2.2.1.6, 4.1.1.1
   H(+) + H(+) + pyruvate + Thiamine diphosphate <-> CO(2) + 2-Hydroxyethyl-ThPP  (intracellular)
   Genes: ECOK1_0116 or ECOK1_0078 or ECOK1_0079 or ECOK1_4123 or ECOK1_4124 or ECOK1_4215 or ECOK1_4216 or ECOK1_0117 or ECOK1_0118 or ECOK1_4549 or MetaCyc_GI9T_873_MONOMER or MetaCyc_GI9T_116_MONOMER
   KEGG R00014

14. ATP:oxaloacetate carboxy-lyase (transphosphorylating;phosphoenolpyruvate-forming), EC 4.1.1.49
   CO(2) + ADP + phosphoenolpyruvate <-> ATP + oxaloacetate  (intracellular)
   Genes: ECOK1_3817 or ECOK1_4428 or MetaCyc_GI9T_3815_MONOMER
   KEGG R00341

15. GTP:oxaloacetate carboxy-lyase (adding GTP;phosphoenolpyruvate-forming), EC 4.1.1.32
   H(+) + oxaloacetate + GTP <-> CO(2) + GDP(2-) + phosphoenolpyruvate  (intracellular)
   Genes: ECOK1_3817 or ECOK1_4428
   KEGG R00431

16. pyruvate:ferredoxin 2-oxidoreductase (CoA-acetylating), EC 1.2.7.-, 1.2.7.1
   H(+) + CO(2) + reduced ferredoxin + acetyl-CoA(4-) <-> CoA + oxidized ferredoxin + pyruvate  (intracellular)
   Genes: ECOK1_0116 or ECOK1_0117 or ECOK1_0118 or ECOK1_0825 or ECOK1_0970 or ECOK1_3541 or ECOK1_4423 or ECOK1_4549 or ECOK1_1563
   KEGG R01196

17. ATP:pyruvate 2-O-phosphotransferase, EC 2.7.1.40
   pyruvate + ATP <-> H(+) + ADP + phosphoenolpyruvate  (intracellular)
   Genes: ECOK1_1796 or ECOK1_1973 or ECOK1_2866 or ECOK1_1822 or MetaCyc_GI9T_1796_MONOMER or MetaCyc_GI9T_1973_MONOMER
   KEGG R00200

18. 2-phospho-D-glycerate hydro-lyase (phosphoenolpyruvate-forming), EC 4.2.1.11
   H2O + phosphoenolpyruvate <-> 2-phospho-D-glycerate  (intracellular)
   Genes: ECOK1_3153 or MetaCyc_GI9T_3151_MONOMER
   KEGG R00658

19. 2-Phospho-D-glycerate 2,3-phosphomutase, EC 5.4.2.1, 5.4.2.4
   3-phospho-D-glycerate <-> 2-phospho-D-glycerate  (intracellular)
   Genes: ECOK1_0755 or ECOK1_4056 or ECOK1_4966 or MetaCyc_GI9T_2488_MONOMER or MetaCyc_GI9T_4963_MONOMER or MetaCyc_GI9T_755_MONOMER or MetaCyc_GI9T_4054_MONOMER
   KEGG R01518

20. ITP:oxaloacetate carboxy-lyase (adding ITP; phosphoenolpyruvate-forming), EC 4.1.1.32, 4.1.1.49
   H(+) + CO(2) + phosphoenolpyruvate + IDP <-> ITP(3-) + oxaloacetate  (intracellular)
   Genes: ECOK1_3817 or ECOK1_4428
   KEGG R00726

21. Acetaldehyde:NAD+ oxidoreductase, EC 1.17.1.4, 1.2.1.18, 1.2.1.19, 1.2.1.21, 1.2.1.22, 1.2.1.24, 1.2.1.28, 1.2.1.3, 1.2.1.31, 1.2.1.32, 1.2.1.36, 1.2.1.39, 1.2.1.41, 1.2.1.46, 1.2.1.47, 1.2.1.48, 1.2.1.5, 1.2.1.69, 1.2.1.8, 1.5.1.12
   H2O + acetaldehyde + NAD(+) <-> 2 H(+) + NADH(2-) + acetate  (intracellular)
   KEGG R00710

22. Acetate:CoA ligase (AMP-forming), EC 6.2.1.1
   diphosphate(3-) + AMP + acetyl-CoA(4-) <-> CoA + acetate + ATP  (intracellular)
   Genes: ECOK1_4574 or MetaCyc_GI9T_4572_MONOMER
   KEGG R00235

23. Acetate:CoA ligase (ADP-forming), EC 6.2.1.13
   CoA + acetate + ATP <-> acetyl-CoA(4-) + ADP + phosphate  (intracellular)
   Genes: ECOK1_4574
   KEGG R00229

24. ATP:D-fructose-6-phosphate 1-phosphotransferase, EC 2.7.1.11
   H(+) + D-fructofuranose 1,6-bisphosphate(4-) + ADP <-> ATP + beta-D-fructofuranose 6-phosphate(2-)  (intracellular)
   Genes: ECOK1_1844 or ECOK1_4384 or ECOK1_4393 or ECOK1_4747 or MetaCyc_GI9T_1844_MONOMER or MetaCyc_GI9T_4382_MONOMER
   KEGG R00756, R04779

25. D-Fructose-1,6-bisphosphate 1-phosphohydrolase, EC 3.1.3.11
   H2O + D-fructofuranose 1,6-bisphosphate(4-) <-> beta-D-fructofuranose 6-phosphate(2-) + phosphate  (intracellular)
   Genes: ECOK1_4393 or ECOK1_4747 or ECOK1_1844 or ECOK1_4384 or MetaCyc_GI9T_767_MONOMER or MetaCyc_GI9T_4391_MONOMER or MetaCyc_GI9T_4745_MONOMER
   KEGG R00762, R04780

26. alpha-D-Glucose 6-phosphate ketol-isomerase, EC 5.3.1.9
   beta-D-fructofuranose 6-phosphate(2-) <-> alpha-D-glucose 6-phosphate(2-)  (intracellular)
   Genes: ECOK1_4510 or MetaCyc_GI9T_4508_MONOMER
   KEGG R02740

27. Protein-N(pai)-phosphohistidine:sugar N(pai)-phosphotransferase, EC 2.7.1.69
   2 H(+) + alpha-D-glucose 6-phosphate(2-) + Protein histidine <-> D-glucopyranose + Protein N(pi)-phospho-L-histidine  (intracellular)
   Genes: ECOK1_1208 or ECOK1_1739 or ECOK1_2734 or ECOK1_3218
   KEGG R02738

28. Protein-N(pai)-phosphohistidine:sugar N(pai)-phosphotransferase, EC 2.7.1.69
   2 H(+) + arbutin 6-phosphate + Protein histidine <-> hydroquinone O-beta-D-glucopyranoside + Protein N(pi)-phospho-L-histidine  (intracellular)
   Genes: ECOK1_2734 or ECOK1_3087
   KEGG R05132

29. Protein-N(pai)-phosphohistidine:sugar N(pai)-phosphotransferase, EC 2.7.1.69
   2 H(+) + salicin-6-phosphate + Protein histidine <-> salicin + Protein N(pi)-phospho-L-histidine  (intracellular)
   Genes: ECOK1_2734 or ECOK1_3087
   KEGG R04394

30. alpha-D-Glucose 1-phosphate 1,6-phosphomutase, EC 5.4.2.10, 5.4.2.2, 5.4.2.5, 5.4.2.6, 5.4.2.8
   alpha-D-glucose 6-phosphate(2-) <-> alpha-D-glucose 1-phosphate(2-)  (intracellular)
   Genes: ECOK1_0699 or MetaCyc_GI9T_699_MONOMER
   KEGG R00959

31. alpha-D-glucose-1-phosphate phosphohydrolase, EC 3.1.3.10
   H2O + alpha-D-glucose 1-phosphate(2-) <-> phosphate + alpha-D-glucose  (intracellular)
   Genes: ECOK1_1054
   KEGG R00947

32. D-glucose 1-epimerase, EC 5.1.3.3
   beta-D-glucose <-> alpha-D-glucose  (intracellular)
   Genes: ECOK1_0756 or MetaCyc_GI9T_756_MONOMER or MetaCyc_GI9T_1899_MONOMER or MetaCyc_GI9T_2888_MONOMER or MetaCyc_GI9T_4349_MONOMER
   KEGG R01602

33. ATP:alpha-D-glucose 6-phosphotransferase, EC 2.7.1.1, 2.7.1.2
   H(+) + alpha-D-glucose 6-phosphate(2-) + ADP <-> ATP + alpha-D-glucose  (intracellular)
   Genes: ECOK1_2704
   KEGG R01786

34. alpha-D-Glucose 6-phosphate phosphohydrolase, EC 3.1.3.9
   H2O + alpha-D-glucose 6-phosphate(2-) <-> phosphate + alpha-D-glucose  (intracellular)
   Genes: ECOK1_2704
   KEGG R01788

35. Polyphosphate:D-glucose 6-phosphotransferase, EC 2.7.1.63
   an oligophosphate + alpha-D-glucose <-> an oligophosphate + alpha-D-glucose 6-phosphate(2-)  (intracellular)
   Genes: ECOK1_2704
   KEGG R02189

36. Polyphosphate:D-glucose 6-phosphotransferase, EC 2.7.1.63
   beta-D-glucose + an oligophosphate <-> an oligophosphate + beta-D-glucose 6-phosphate(2-)  (intracellular)
   Genes: ECOK1_2704
   KEGG R02187

37. D-glucose-6-phosphate aldose-ketose-isomerase, EC 5.3.1.9
   beta-D-fructofuranose 6-phosphate(2-) <-> beta-D-glucose 6-phosphate(2-)  (intracellular)
   Genes: ECOK1_4510 or MetaCyc_GI9T_4508_MONOMER
   KEGG R00771, R03321

38. ATP:beta-D-glucose 6-phosphotransferase, EC 2.7.1.1, 2.7.1.2
   H(+) + beta-D-glucose 6-phosphate(2-) + ADP <-> beta-D-glucose + ATP  (intracellular)
   Genes: ECOK1_2704 or MetaCyc_GI9T_2704_MONOMER
   KEGG R01600

39. ADP:D-glucose 6-phosphotransferase, EC 2.7.1.147
   H(+) + AMP + beta-D-glucose 6-phosphate(2-) <-> beta-D-glucose + ADP  (intracellular)
   Genes: ECOK1_2704
   KEGG R09086

40. alpha-D-Glucose 6-phosphate ketol-isomerase, EC 5.1.3.15, 5.3.1.9
   alpha-D-glucose 6-phosphate(2-) <-> beta-D-glucose 6-phosphate(2-)  (intracellular)
   Genes: ECOK1_4510 or ECOK1_1899
   KEGG R02739

41. Arbutin 6-phosphate glucohydrolase, EC 3.2.1.86
   H2O + arbutin 6-phosphate <-> hydroquinone + beta-D-glucose 6-phosphate(2-)  (intracellular)
   Genes: ECOK1_1681 or ECOK1_1854 or ECOK1_3088 or ECOK1_3288 or ECOK1_4169 or MetaCyc_GI9T_1681_MONOMER or MetaCyc_GI9T_4167_MONOMER or MetaCyc_GI9T_1854_MONOMER or MetaCyc_GI9T_3086_MONOMER or MetaCyc_GI9T_3286_MONOMER
   KEGG R05133

42. Salicin 6-phosphate glucohydrolase, EC 3.2.1.86
   H2O + salicin-6-phosphate <-> salicyl alcohol + beta-D-glucose 6-phosphate(2-)  (intracellular)
   Genes: ECOK1_1681 or ECOK1_1854 or ECOK1_3088 or ECOK1_3288 or ECOK1_4169 or MetaCyc_GI9T_1681_MONOMER or MetaCyc_GI9T_4167_MONOMER or MetaCyc_GI9T_1854_MONOMER or MetaCyc_GI9T_3086_MONOMER or MetaCyc_GI9T_3286_MONOMER
   KEGG R05134

43. ADP:D-glucose 6-phosphotransferase, EC 2.7.1.147
   H(+) + AMP + alpha-D-glucose 6-phosphate(2-) <-> ADP + alpha-D-glucose  (intracellular)
   Genes: ECOK1_2704
   KEGG R09085

44. D-Glucose-1-phosphate:D-glucose-1-phosphate 6-phosphotransferase, EC 2.7.1.41
   alpha-D-glucose 1,6-bisphosphate(4-) + alpha-D-glucose <-> 2 alpha-D-glucose 1-phosphate(2-)  (intracellular)
   Genes: ECOK1_1054
   KEGG R00960

45. ADP:D-fructose-6-phosphate 1-phosphotransferase, EC 2.7.1.146
   H(+) + AMP + D-fructofuranose 1,6-bisphosphate(4-) <-> ADP + beta-D-fructofuranose 6-phosphate(2-)  (intracellular)
   Genes: ECOK1_1844 or ECOK1_4384 or ECOK1_4393 or ECOK1_4747
   KEGG R05805, R09084

46. ATP:3-phospho-D-glycerate 1-phosphotransferase, EC 2.7.2.3
   3-phosphonato-D-glyceroyl phosphate(4-) + ADP <-> 3-phospho-D-glycerate + ATP  (intracellular)
   Genes: ECOK1_3309 or MetaCyc_GI9T_3307_MONOMER
   KEGG R01512

Genes: ECOK1_2326, ECOK1_3308, ECOK1_4100, ECOK1_4101, MetaCyc_GI9T_1892_MONOMER, MetaCyc_GI9T_3915_MONOMER, MetaCyc_GI9T_4099_MONOMER, MetaCyc_GI9T_2327_MONOMER, MetaCyc_GI9T_3306_MONOMER, MetaCyc_GI9T_4098_MONOMER, ECOK1_0340, ECOK1_1395, ECOK1_1635, ECOK1_4034, ECOK1_2759, MetaCyc_GI9T_1395_MONOMER, MetaCyc_GI9T_4032_MONOMER, ECOK1_0116, ECOK1_0078, ECOK1_0079, ECOK1_4123, ECOK1_4124, ECOK1_4215, ECOK1_4216, ECOK1_0117, ECOK1_0118, ECOK1_4549, MetaCyc_GI9T_873_MONOMER, MetaCyc_GI9T_116_MONOMER, ECOK1_4554, ECOK1_4049, MetaCyc_GI9T_804_MONOMER, MetaCyc_GI9T_4551_MONOMER, ECOK1_1796, ECOK1_1973, ECOK1_2866, ECOK1_1822, MetaCyc_GI9T_1796_MONOMER, MetaCyc_GI9T_1973_MONOMER, ECOK1_3153, MetaCyc_GI9T_3151_MONOMER, ECOK1_0755, ECOK1_4056, ECOK1_4966, MetaCyc_GI9T_2488_MONOMER, MetaCyc_GI9T_4963_MONOMER, MetaCyc_GI9T_755_MONOMER, MetaCyc_GI9T_4054_MONOMER, ECOK1_1582, ECOK1_1898, MetaCyc_GI9T_1582_MONOMER, MetaCyc_GI9T_1898_MONOMER, ECOK1_4387, MetaCyc_GI9T_4385_MONOMER, ECOK1_1844, ECOK1_4384, ECOK1_4393, ECOK1_4747, MetaCyc_GI9T_1844_MONOMER, MetaCyc_GI9T_4382_MONOMER, MetaCyc_GI9T_767_MONOMER, MetaCyc_GI9T_4391_MONOMER, MetaCyc_GI9T_4745_MONOMER, ECOK1_1208, ECOK1_1739, ECOK1_2734, ECOK1_3218, ECOK1_4510, MetaCyc_GI9T_4508_MONOMER, ECOK1_0699, MetaCyc_GI9T_699_MONOMER, ECOK1_2704, MetaCyc_GI9T_2704_MONOMER, ECOK1_1899, ECOK1_0756, MetaCyc_GI9T_756_MONOMER, MetaCyc_GI9T_1899_MONOMER, MetaCyc_GI9T_2888_MONOMER, MetaCyc_GI9T_4349_MONOMER, ECOK1_1054, ECOK1_0725, ECOK1_0726, ECOK1_4547, ECOK1_4548, ECOK1_3309, MetaCyc_GI9T_3307_MONOMER, ECOK1_3087, ECOK1_1681, ECOK1_1854, ECOK1_3088, ECOK1_3288, ECOK1_4169, MetaCyc_GI9T_1681_MONOMER, MetaCyc_GI9T_4167_MONOMER, MetaCyc_GI9T_1854_MONOMER, MetaCyc_GI9T_3086_MONOMER, MetaCyc_GI9T_3286_MONOMER, ECOK1_3817, ECOK1_4428, MetaCyc_GI9T_3815_MONOMER, ECOK1_4574, MetaCyc_GI9T_4572_MONOMER, ECOK1_0825, ECOK1_0970, ECOK1_3541, ECOK1_4423, ECOK1_1563

Subsystem: Glycolysis / Gluconeogenesis